AB141P03 (joshamilton/Hamilton_acI_2017): Glycerophospholipid metabolism
Organism: an organism or community that the file does not name
4 reactions and 2 genes.
The model file names no subsystems; reactions are grouped by the subsystem or pathway that their identifiers have in BiGG, VMH, KEGG or MetaCyc, so a group may be only a fragment of its pathway.

reaction | equation | compartment | EC | gene rule | PMID
rxn01073_c: sn-Glycero-3-phosphoethanolamine glycerophosphohydrolase | Glycerophosphoethanolamine => Glycerol-3-phosphate + Aminoethanol | cytosol | 3.1.4.2, 3.1.4.46 | AB141P03_CDS_973 | -
rxn00612_c: sn-Glycerol-3-phosphate:NADP+ 2-oxidoreductase | Glycerol-3-phosphate <=> Glycerone-phosphate | cytosol | 1.1.1.94 | AB141P03_CDS_1089 | -
rxn00611_c: sn-Glycerol-3-phosphate:NAD+ 2-oxidoreductase | Glycerol-3-phosphate <=> Glycerone-phosphate | cytosol | 1.1.1.8, 1.1.1.94 | AB141P03_CDS_1089 | -
rxn00758_c: sn-Glycero-3-phosphocholine glycerophosphohydrolase | Glycerophosphocholine => Glycerol-3-phosphate + Choline | cytosol | 3.1.4.2, 3.1.4.46 | AB141P03_CDS_973 | -